A KEGG organism pathway
Organism: Mycolicibacter hiberniae (Prokaryotes > Bacteria > Actinomycetota > Mycolicibacter) (part 7 of 8)
Projected from a reference pathway through KEGG orthologs, so not all of it need apply to this organism.

Further reactions:
  CTP <=> CMP. CTP + H2O <=> CMP + Diphosphate (R00515, EC 3.6.1.9, 3.6.1.-). Catalysed by nucleoside triphosphate diphosphatase: mazG; nucleoside triphosphate pyrophosphatase: MHIB_24810.
  Cytidine <=> Uridine. Cytidine + H2O <=> Uridine + Ammonia (R01878, EC 3.5.4.5). Catalysed by cytidine deaminase: cdd (MHIB_25580).
  Uracil <=> Pseudouridine 5'-phosphate. Uracil + D-Ribose 5-phosphate <=> Pseudouridine 5'-phosphate + H2O (R01055, EC 4.2.1.70). Catalysed by pseudouridylate synthase: psuG (MHIB_06880).
  CDP <=> CMP. ATP + CMP <=> ADP + CDP (R00512, EC 2.7.4.25). Catalysed by CMP/dCMP kinase: cmk (MHIB_13150).
  dCTP <=> dUTP. dCTP + H2O <=> dUTP + Ammonia (R02325, EC 3.5.4.13). Catalysed by dCTP deaminase: dcd (MHIB_38440).
  dUDP <=> dUMP. ATP + dUMP <=> ADP + dUDP (R02098, EC 2.7.4.9). Catalysed by dTMP kinase: tmk.
  L-Serine <=> L-Cysteine. L-Serine + Hydrogen sulfide <=> L-Cysteine + H2O (R00891, EC 4.2.1.22). Catalysed by cystathionine beta-synthase: MHIB_05840.
  L-Serine <=> 5,10-Methylenetetrahydromethanopterin. L-Serine + 5,6,7,8-Tetrahydromethanopterin <=> 5,10-Methylenetetrahydromethanopterin + Glycine + H2O (R09099, EC 2.1.2.1). Catalysed by glycine hydroxymethyltransferase: glyA1.
  Chitobiose <=> N-Acetyl-D-glucosamine. Chitobiose + H2O <=> 2 N-Acetyl-D-glucosamine (R00022, EC 3.2.1.52). Catalysed by beta-N-acetylhexosaminidase: MHIB_32950.
  Uroporphyrinogen I <=> Coproporphyrinogen I. Uroporphyrinogen I <=> Coproporphyrinogen I + 4 CO2 (R04972, EC 4.1.1.37). Catalysed by uroporphyrinogen decarboxylase: hemE.
  Protoporphyrin <=> Magnesium protoporphyrin. ATP + Protoporphyrin + Magnesium cation + H2O <=> ADP + Orthophosphate + Magnesium protoporphyrin + 2 H+ (R03877, EC 6.6.1.1). Catalysed by magnesium chelatase subunit I: MHIB_04070.
  Heme <=> Heme O. Heme + H2O + trans,trans-Farnesyl diphosphate <=> Heme O + Diphosphate (R07411, EC 2.5.1.141). Catalysed by heme o synthase: ctaB (MHIB_17090).
  Heme O <=> Heme A. Heme O + H2O + 2 Acceptor <=> Heme A + 2 Reduced acceptor (R07412, EC 1.17.99.9). Catalysed by heme a synthase: MHIB_17050.
  Heme <=> Biliverdin. Heme + 6 Reduced ferredoxin + 3 Oxygen + 6 H+ <=> Biliverdin + Fe2+ + CO + 6 Oxidized ferredoxin + 3 H2O (R11579, EC 1.14.15.20). Catalysed by heme oxygenase (biliverdin-producing, ferredoxin): MHIB_12900.
  Hydroxyproline <=> L-1-Pyrroline-3-hydroxy-5-carboxylate. Hydroxyproline + NAD+ <=> L-1-Pyrroline-3-hydroxy-5-carboxylate + NADH + H+ (R03291, EC 1.5.1.2). Catalysed by pyrroline-5-carboxylate reductase: proC.
  Hydroxyproline <=> L-1-Pyrroline-3-hydroxy-5-carboxylate. Hydroxyproline + NADP+ <=> L-1-Pyrroline-3-hydroxy-5-carboxylate + NADPH + H+ (R03293, EC 1.5.1.2). Catalysed by pyrroline-5-carboxylate reductase: proC.
  UMP <=> UTP. UTP + H2O <=> UMP + Diphosphate (R00662, EC 3.6.1.9, 3.6.1.-). Catalysed by nucleoside triphosphate diphosphatase: mazG; nucleoside triphosphate pyrophosphatase: MHIB_24810.
  UMP <=> Uracil. UMP + Diphosphate <=> Uracil + 5-Phospho-alpha-D-ribose 1-diphosphate (R00966, EC 2.4.2.9). Catalysed by uracil phosphoribosyltransferase: upp (MHIB_25510); pyrimidine operon attenuation protein / uracil phosphoribosyltransferase: pyrR (MHIB_17680).
  Thiamin diphosphate <=> Thiamin monophosphate. Thiamin diphosphate + H2O <=> Thiamin monophosphate + Orthophosphate (R00615, EC 3.6.1.-). Catalysed by ribosome biogenesis GTPase / thiamine phosphate phosphatase: MHIB_23720.
  Thiamin diphosphate <=> Thiamin triphosphate. Thiamin diphosphate + ADP <=> Thiamin triphosphate + AMP (R11319, EC 2.7.4.3). Catalysed by adenylate kinase: adk.
  Inositol 1-phosphate <=> myo-Inositol. Inositol 1-phosphate + H2O <=> myo-Inositol + Orthophosphate (R01185, EC 3.1.3.25). Catalysed by myo-inositol-1(or 4)-monophosphatase: impA, suhB.
  1-Phosphatidyl-D-myo-inositol <=> Phosphatidyl-myo-inositol monomannoside. GDP-D-mannose + 1-Phosphatidyl-D-myo-inositol <=> GDP + Phosphatidyl-myo-inositol monomannoside (R12038, EC 2.4.1.345). Catalysed by phosphatidyl-myo-inositol alpha-mannosyltransferase: pimA (MHIB_18480).
  Phosphatidyl-myo-inositol monomannoside <=> Triacylated phosphatidyl-myo-inositol monomannoside. Acyl-CoA + Phosphatidyl-myo-inositol monomannoside <=> CoA + Triacylated phosphatidyl-myo-inositol monomannoside (R12039, EC 2.3.1.265). Catalysed by phosphatidylinositol dimannoside acyltransferase: MHIB_18490.
  Triacylated phosphatidyl-myo-inositol monomannoside <=> Triacylated phosphatidyl-myo-inositol dimannoside. GDP-D-mannose + Triacylated phosphatidyl-myo-inositol monomannoside <=> GDP + Triacylated phosphatidyl-myo-inositol dimannoside (R12041, EC 2.4.1.346). Catalysed by phosphatidyl-myo-inositol dimannoside synthase: MHIB_11600.
  Phosphatidyl-myo-inositol monomannoside <=> Phosphatidyl-myo-inositol dimannoside. GDP-D-mannose + Phosphatidyl-myo-inositol monomannoside <=> GDP + Phosphatidyl-myo-inositol dimannoside (R12040, EC 2.4.1.346). Catalysed by phosphatidyl-myo-inositol dimannoside synthase: MHIB_11600.
  Phosphatidyl-myo-inositol dimannoside <=> Triacylated phosphatidyl-myo-inositol dimannoside. Acyl-CoA + Phosphatidyl-myo-inositol dimannoside <=> CoA + Triacylated phosphatidyl-myo-inositol dimannoside (R12042, EC 2.3.1.265). Catalysed by phosphatidylinositol dimannoside acyltransferase: MHIB_18490.
  Menaquinone <=> Menaquinol. Menaquinone + H+ + NADH <=> Menaquinol + NAD+ (R02964, EC 1.6.5.2). Catalysed by NAD(P)H dehydrogenase (quinone): wrbA (MHIB_33010).
  2-Polyprenyl-6-methoxy-1,4-benzoquinone <=> 2-Polyprenyl-3-methyl-6-methoxy-1,4-benzoquinone. 2-Polyprenyl-6-methoxy-1,4-benzoquinone + S-Adenosyl-L-methionine <=> 2-Polyprenyl-3-methyl-6-methoxy-1,4-benzoquinone + S-Adenosyl-L-homocysteine (R08774). Catalysed by demethylmenaquinone methyltransferase / 2-methoxy-6-polyprenyl-1,4-benzoquinol methylase: menG.
  Links Ubiquinol and Ubiquinone. 2 Ubiquinol + Oxygen + 4 H+ <=> 2 Ubiquinone + 2 H2O + 4 H+ (R11325, EC 7.1.1.7). Catalysed by cytochrome bd ubiquinol oxidase subunit I: MHIB_35230; cytochrome bd ubiquinol oxidase subunit II: cydB (MHIB_35240).
  L-Homocysteine <=> L-Methionine. S-Methyl-L-methionine + L-Homocysteine <=> 2 L-Methionine (R11063, EC 2.1.1.10). Catalysed by homocysteine S-methyltransferase: mmuM (MHIB_09060).
  meso-2,6-Diaminoheptanedioate <=> UDP-N-acetylmuramoyl-L-alanyl-gamma-D-glutamyl-meso-2,6-diaminopimelate. ATP + UDP-N-acetylmuramoyl-L-alanyl-D-glutamate + meso-2,6-Diaminoheptanedioate <=> ADP + Orthophosphate + UDP-N-acetylmuramoyl-L-alanyl-gamma-D-glutamyl-meso-2,6-diaminopimelate (R02788, EC 6.3.2.13). Catalysed by UDP-N-acetylmuramoyl-L-alanyl-D-glutamate--2,6-diaminopimelate ligase: murE (MHIB_11840).
  UDP-N-acetylmuramoyl-L-alanyl-gamma-D-glutamyl-meso-2,6-diaminopimelate <=> UDP-N-acetylmuramoyl-L-alanyl-D-glutamyl-6-carboxy-L-lysyl-D-alanyl-D-alanine. ATP + UDP-N-acetylmuramoyl-L-alanyl-gamma-D-glutamyl-meso-2,6-diaminopimelate + D-Alanyl-D-alanine <=> ADP + Orthophosphate + UDP-N-acetylmuramoyl-L-alanyl-D-glutamyl-6-carboxy-L-lysyl-D-alanyl-D-alanine (R04617, EC 6.3.2.10). Catalysed by UDP-N-acetylmuramoyl-tripeptide--D-alanyl-D-alanine ligase: murF (MHIB_11850).
  UDP-N-acetylmuramoyl-L-alanyl-D-glutamyl-6-carboxy-L-lysyl-D-alanyl-D-alanine <=> Undecaprenyl-diphospho-N-acetylmuramoyl-L-alanyl-D-glutamyl-meso-2,6-diaminopimeloyl-D-alanyl-D-alanine. UDP-N-acetylmuramoyl-L-alanyl-D-glutamyl-6-carboxy-L-lysyl-D-alanyl-D-alanine + di-trans,poly-cis-Undecaprenyl phosphate <=> UMP + Undecaprenyl-diphospho-N-acetylmuramoyl-L-alanyl-D-glutamyl-meso-2,6-diaminopimeloyl-D-alanyl-D-alanine (R05630, EC 2.7.8.13). Catalysed by phospho-N-acetylmuramoyl-pentapeptide-transferase: mraY (MHIB_11860).
  Undecaprenyl-diphospho-N-acetylmuramoyl-L-alanyl-D-glutamyl-meso-2,6-diaminopimeloyl-D-alanyl-D-alanine <=> Undecaprenyl-diphospho-N-acetylmuramoyl-(N-acetylglucosamine)-L-alanyl-D-glutamyl-meso-2,6-diaminopimeloyl-D-alanyl-D-alanine. Undecaprenyl-diphospho-N-acetylmuramoyl-L-alanyl-D-glutamyl-meso-2,6-diaminopimeloyl-D-alanyl-D-alanine + UDP-N-acetyl-alpha-D-glucosamine <=> Undecaprenyl-diphospho-N-acetylmuramoyl-(N-acetylglucosamine)-L-alanyl-D-glutamyl-meso-2,6-diaminopimeloyl-D-alanyl-D-alanine + UDP (R05032, EC 2.4.1.227). Catalysed by UDP-N-acetylglucosamine--N-acetylmuramyl-(pentapeptide) pyrophosphoryl-undecaprenol N-acetylglucosamine transferase: murG (MHIB_11890).
  UDP-glucose <=> D-Glucose 1-phosphate. UDP-glucose + H2O <=> UMP + D-Glucose 1-phosphate (R00287, EC 3.6.1.9). Catalysed by nucleoside triphosphate diphosphatase: mazG.
  Sucrose <=> D-Glucose + D-Fructose. Sucrose + H2O <=> D-Fructose + D-Glucose (R00801, EC 3.2.1.20). Catalysed by alpha-glucosidase: aglA (MHIB_08910).
  alpha,alpha-Trehalose <=> D-Glucose. alpha,alpha-Trehalose + H2O <=> 2 D-Glucose (R00010, EC 3.2.1.28). Catalysed by alpha,alpha-trehalase: MHIB_09630.
  UDP-glucose <=> alpha,alpha'-Trehalose 6-phosphate. UDP-glucose + alpha-D-Glucose 6-phosphate <=> UDP + alpha,alpha'-Trehalose 6-phosphate (R02737, EC 2.4.1.15). Catalysed by trehalose 6-phosphate synthase: otsA (MHIB_30230).
  alpha,alpha'-Trehalose 6-phosphate <=> alpha,alpha-Trehalose. alpha,alpha'-Trehalose 6-phosphate + H2O <=> alpha,alpha-Trehalose + Orthophosphate (R02778, EC 3.1.3.12). Catalysed by trehalose 6-phosphate phosphatase: otsB (MHIB_26200).
  Cellulose <=> Cellodextrin. Cellulose + H2O <=> Cellulose + Cellodextrin (R11307, EC 3.2.1.4). Catalysed by endoglucanase: celA1 (MHIB_20840).
  Cellodextrin <=> Cellobiose (R11308, EC 3.2.1.4). Catalysed by endoglucanase: celA1.
  D-Glucuronolactone <=> D-Glucarate. D-Glucuronolactone + NAD+ + 2 H2O <=> D-Glucarate + NADH + H+ (R02957, EC 1.2.1.3). Catalysed by aldehyde dehydrogenase (NAD+): MHIB_00780, MHIB_23950, MHIB_27880, MHIB_28710, MHIB_29160, aldA_1, MHIB_33150, MHIB_40540, aldA_2.
  O-Succinyl-L-homoserine <=> 2-Oxobutanoate. O-Succinyl-L-homoserine + H2O <=> 2-Oxobutanoate + Succinate + Ammonia (R00999, EC 2.5.1.48). Catalysed by cystathionine gamma-synthase: metB.
  O-Succinyl-L-homoserine <=> L-Homocysteine. O-Succinyl-L-homoserine + Hydrogen sulfide <=> L-Homocysteine + Succinate (R01288, EC 2.5.1.48, 2.5.1.-). Catalysed by cystathionine gamma-synthase: metB; O-succinylhomoserine sulfhydrylase: metZ (MHIB_38960).
  Indole-3-acetaldehyde <=> Indole-3-acetate. Indole-3-acetaldehyde + NAD+ + H2O <=> Indole-3-acetate + NADH + H+ (R02678, EC 1.2.1.3). Catalysed by aldehyde dehydrogenase (NAD+): MHIB_00780, MHIB_23950, MHIB_27880, MHIB_28710, MHIB_29160, aldA_1, MHIB_33150, MHIB_40540, aldA_2.
  (Indol-3-yl)acetamide <=> Indole-3-acetate. (Indol-3-yl)acetamide + H2O <=> Indole-3-acetate + Ammonia (R03096, EC 3.5.1.4). Catalysed by amidase: amiA2, amiC, amiB2.
  3-Indoleacetonitrile <=> Indole-3-acetate. 3-Indoleacetonitrile + 2 H2O <=> Indole-3-acetate + Ammonia (R03093, EC 3.5.5.1). Catalysed by nitrilase: MHIB_11990, MHIB_38620.
  3-Oxoadipyl-CoA <=> 3-Oxoadipate. Succinyl-CoA + 3-Oxoadipate <=> Succinate + 3-Oxoadipyl-CoA (R02990, EC 2.8.3.6). Catalysed by 3-oxoadipate CoA-transferase, alpha subunit: catI (MHIB_21430); 3-oxoadipate CoA-transferase, beta subunit: catJ (MHIB_21440).
  3,4-Dihydroxyphenylacetaldehyde <=> 3,4-Dihydroxyphenylacetate. 3,4-Dihydroxyphenylacetaldehyde + NAD+ + H2O <=> 3,4-Dihydroxyphenylacetate + NADH + H+ (R03300, EC 1.2.1.39). Catalysed by phenylacetaldehyde dehydrogenase: MHIB_29030, MHIB_35150.
  3-Hydroxyanthranilate <=> Cinnavalininate. 2 3-Hydroxyanthranilate + 4 Oxygen <=> Cinnavalininate + 2 Superoxide + 2 Hydrogen peroxide + 2 H+ (R02670, EC 1.11.1.6). Catalysed by catalase: katA (MHIB_32460).
  Nicotinate D-ribonucleotide <=> Nicotinate. Nicotinate D-ribonucleotide + Diphosphate + ADP + Orthophosphate <=> Nicotinate + 5-Phospho-alpha-D-ribose 1-diphosphate + ATP + H2O + H+ (R01724, EC 6.3.4.21). Catalysed by nicotinate phosphoribosyltransferase: pncB (MHIB_08250).
  Nicotinate <=> Nicotinamide. Nicotinamide + H2O <=> Nicotinate + Ammonia (R01268, EC 3.5.1.19). Catalysed by nicotinamidase/pyrazinamidase: pncA (MHIB_15520).
  Nicotinate D-ribonucleotide <=> Deamino-NAD+. Deamino-NAD+ + H2O <=> AMP + Nicotinate D-ribonucleotide (R03004, EC 3.6.1.22, 3.6.1.9). Catalysed by NAD+ diphosphatase: nudC (MHIB_23370); nucleoside triphosphate diphosphatase: mazG.
  Nicotinate D-ribonucleoside <=> Nicotinate. Nicotinate D-ribonucleoside + Orthophosphate <=> Nicotinate + alpha-D-Ribose 1-phosphate + H+ (R02295, EC 2.4.2.1). Catalysed by purine-nucleoside phosphorylase: punA.
  NAD+ <=> NADP+. ATP + NAD+ <=> ADP + NADP+ (R00104, EC 2.7.1.23). Catalysed by NAD+ kinase: ppnK (MHIB_13030).
  NAD+ <=> Nicotinamide. NAD+ + Histone N6-acetyl-L-lysine + H2O <=> Nicotinamide + Histone-L-lysine + O-Acetyl-ADP-ribose + H+ (R10633, EC 2.3.1.286). Catalysed by NAD-dependent protein deacetylase/lipoamidase: cobB_1 (MHIB_06580).
  NAD+ <=> Nicotinamide. NAD+ + Protein N6-acetyl-L-lysine + H2O <=> Nicotinamide + Protein lysine + O-Acetyl-ADP-ribose + H+ (R10634, EC 2.3.1.286). Catalysed by NAD-dependent protein deacetylase/lipoamidase: cobB_1.
  NAD+ <=> NADP+. NADPH + NAD+ + H+ <=> NADP+ + NADH + H+ (R13176, EC 7.1.1.1). Catalysed by proton-translocating NAD(P)+ transhydrogenase subunit alpha: pntA (MHIB_29870); proton-translocating NAD(P)+ transhydrogenase subunit beta: pntB (MHIB_29860).
  dGDP <=> dGTP. dGTP + Pyruvate <=> dGDP + Phosphoenolpyruvate (R01858, EC 2.7.1.40). Catalysed by pyruvate kinase: pyk.
  dGDP <=> dGMP. ATP + dGMP <=> ADP + dGDP (R02090, EC 2.7.4.8). Catalysed by guanylate kinase: gmk.
  dCDP <=> dCMP. ATP + dCMP <=> ADP + dCDP (R01665, EC 2.7.4.25). Catalysed by CMP/dCMP kinase: cmk.
  Links Enzyme N6-(lipoyl)lysine + 4-Methyl-2-oxopentanoate and [Dihydrolipoyllysine-residue (2-methylpropanoyl)transferase] S-(3-methylbutanoyl)dihydrolipoyllysine. 4-Methyl-2-oxopentanoate + Enzyme N6-(lipoyl)lysine <=> [Dihydrolipoyllysine-residue (2-methylpropanoyl)transferase] S-(3-methylbutanoyl)dihydrolipoyllysine + CO2 (R01702, EC 1.2.4.4). Catalysed by 2-oxoisovalerate dehydrogenase E1 component subunit alpha: pdhA; 2-oxoisovalerate dehydrogenase E1 component subunit beta: pdhB.
  L-Alanine <=> D-Alanine (R00401, EC 5.1.1.1). Catalysed by alanine racemase: alr (MHIB_26520).
  Formate <=> CO2. Formate + NAD+ <=> H+ + CO2 + NADH (R00519, EC 1.17.1.9). Catalysed by formate dehydrogenase major subunit: MHIB_37880, MHIB_37890; formate dehydrogenase iron-sulfur subunit: MHIB_37870.
  Formate <=> Oxalate. Oxalate <=> Formate + CO2 (R00522, EC 4.1.1.2). Catalysed by oxalate decarboxylase: MHIB_15120.
  4-Guanidinobutanamide <=> 4-Guanidinobutanoate. 4-Guanidinobutanamide + H2O <=> 4-Guanidinobutanoate + Ammonia (R03180, EC 3.5.1.4). Catalysed by amidase: amiA2, amiC, amiB2.
  Indole <=> L-Tryptophan. L-Serine + Indole <=> L-Tryptophan + H2O (R00674, EC 4.2.1.20). Catalysed by tryptophan synthase alpha chain: trpA; tryptophan synthase beta chain: trpB.
  Pyridoxal phosphate <=> Pyridoxamine phosphate. Pyridoxamine phosphate + H2O + Oxygen <=> Pyridoxal phosphate + Ammonia + Hydrogen peroxide (R00277, EC 1.4.3.5). Catalysed by pyridoxamine 5'-phosphate oxidase: pdxH, MHIB_11500.
  O-Phospho-L-serine <=> L-Cysteine. O-Phospho-L-serine + Hydrogen sulfide <=> L-Cysteine + Orthophosphate (R07274, EC 2.5.1.47). Catalysed by cysteine synthase: MHIB_31880.
  Thiamine <=> 5-(2-Hydroxyethyl)-4-methylthiazole + 4-Amino-5-hydroxymethyl-2-methylpyrimidine. Thiamine + H2O <=> 4-Amino-5-hydroxymethyl-2-methylpyrimidine + 5-(2-Hydroxyethyl)-4-methylthiazole + H+ (R02133, EC 3.5.99.2). Catalysed by thiaminase (transcriptional activator TenA): MHIB_21620.
  4-Amino-5-aminomethyl-2-methylpyrimidine <=> 4-Amino-5-hydroxymethyl-2-methylpyrimidine. 4-Amino-5-aminomethyl-2-methylpyrimidine + H2O <=> 4-Amino-5-hydroxymethyl-2-methylpyrimidine + Ammonia (R09993, EC 3.5.99.2). Catalysed by thiaminase (transcriptional activator TenA): MHIB_21620.
  Androstenedione <=> Androsta-1,4-diene-3,17-dione. Androstenedione + Acceptor <=> Androsta-1,4-diene-3,17-dione + Reduced acceptor (R09884, EC 1.3.99.4). Catalysed by 3-oxosteroid 1-dehydrogenase: MHIB_24040, MHIB_24070, MHIB_28520, ksdD (MHIB_30730).
  Androsta-1,4-diene-3,17-dione <=> 9alpha-Hydroxyandrosta-1,4-diene-3,17-dione. Androsta-1,4-diene-3,17-dione + 2 Reduced ferredoxin + 2 H+ + Oxygen <=> 9alpha-Hydroxyandrosta-1,4-diene-3,17-dione + 2 Oxidized ferredoxin + H2O (R09860, EC 1.14.15.30). Catalysed by 3-ketosteroid 9alpha-monooxygenase subunit A: MHIB_24030, kshA (MHIB_30580); 3-ketosteroid 9alpha-monooxygenase subunit B: MHIB_23820, MHIB_29150, hmp (MHIB_31190).
  3-Hydroxy-9,10-secoandrosta-1,3,5(10)-triene-9,17-dione <=> 3,4-Dihydroxy-9,10-secoandrosta-1,3,5(10)-triene-9,17-dione. 3-Hydroxy-9,10-secoandrosta-1,3,5(10)-triene-9,17-dione + Reduced FMN + Oxygen <=> 3,4-Dihydroxy-9,10-secoandrosta-1,3,5(10)-triene-9,17-dione + FMN + H2O (R09819, EC 1.14.14.12). Catalysed by 3-hydroxy-9,10-secoandrosta-1,3,5(10)-triene-9,17-dione monooxygenase: MHIB_07550, MHIB_17720, MHIB_23830, MHIB_31180; 3-hydroxy-9,10-secoandrosta-1,3,5(10)-triene-9,17-dione monooxygenase reductase component: MHIB_24060, MHIB_31160.
  3,4-Dihydroxy-9,10-secoandrosta-1,3,5(10)-triene-9,17-dione <=> 3-Hydroxy-5,9,17-trioxo-4,5:9,10-disecoandrosta-1(10),2-dien-4-oate. 3,4-Dihydroxy-9,10-secoandrosta-1,3,5(10)-triene-9,17-dione + Oxygen <=> 3-Hydroxy-5,9,17-trioxo-4,5:9,10-disecoandrosta-1(10),2-dien-4-oate (R04597, EC 1.13.11.25). Catalysed by 3,4-dihydroxy-9,10-secoandrosta-1,3,5(10)-triene-9,17-dione 4,5-dioxygenase: MHIB_23840, hsaC (MHIB_31170).
  3-[(3aS,4S,7aS)-7a-Methyl-1,5-dioxo-octahydro-1H-inden-4-yl]propanoate <=> 3-[(3aS,4S,7aS)-7a-Methyl-1,5-dioxo-octahydro-1H-inden-4-yl]propanoyl-CoA. ATP + 3-[(3aS,4S,7aS)-7a-Methyl-1,5-dioxo-octahydro-1H-inden-4-yl]propanoate + CoA <=> AMP + Diphosphate + 3-[(3aS,4S,7aS)-7a-Methyl-1,5-dioxo-octahydro-1H-inden-4-yl]propanoyl-CoA (R10769, EC 6.2.1.41). Catalysed by HIP---CoA ligase: MHIB_28310, fadD3 (MHIB_31060).
  Androstenedione <=> 5alpha-Androstane-3,17-dione. 5alpha-Androstane-3,17-dione + NADP+ <=> Androstenedione + NADPH + H+ (R10242, EC 1.3.1.22). Catalysed by 3-oxo-5-alpha-steroid 4-dehydrogenase 1: MHIB_25630.
  Thymine <=> Thymidine. Thymidine + Orthophosphate <=> Thymine + 2-Deoxy-D-ribose 1-phosphate (R01570, EC 2.4.2.4). Catalysed by thymidine phosphorylase: deoA (MHIB_25570).
  dTTP <=> dTMP. dTTP + H2O <=> dTMP + Diphosphate (R11323, EC 3.6.1.9, 3.6.1.-). Catalysed by nucleoside triphosphate diphosphatase: mazG; nucleoside triphosphate pyrophosphatase: MHIB_24810.
  Toluene <=> o-Cresol. Toluene + Oxygen + NADH + H+ <=> o-Cresol + NAD+ + H2O (R03560, EC 1.14.13.243). Catalysed by phenol/toluene 2-monooxygenase (NADH) P5/A5: mphP.
  o-Cresol <=> 2,3-Dihydroxytoluene. o-Cresol + Oxygen + NADH + H+ <=> 2,3-Dihydroxytoluene + NAD+ + H2O (R03608, EC 1.14.13.243). Catalysed by phenol/toluene 2-monooxygenase (NADH) P5/A5: mphP.
  Toluene <=> 4-Cresol. Toluene + NADH + H+ + Oxygen <=> 4-Cresol + NAD+ + H2O (R05666, EC 1.14.13.236). Catalysed by toluene monooxygenase system protein A: MHIB_29700; toluene monooxygenase system protein B: MHIB_29690; toluene monooxygenase system ferredoxin subunit: MHIB_29680; toluene monooxygenase system protein D: MHIB_29670; toluene monooxygenase system protein E: MHIB_29660.
  7,8-Diaminononanoate <=> 8-Amino-7-(carboxyamino)nonanoate. 7,8-Diaminononanoate + CO2 <=> 8-Amino-7-(carboxyamino)nonanoate (R12933, EC 6.3.3.3). Catalysed by dethiobiotin synthetase: bioD.
  Pimeloyl-CoA <=> 6-Carboxyhex-2-enoyl-CoA. Pimeloyl-CoA + NAD+ <=> 6-Carboxyhex-2-enoyl-CoA + NADH + H+ (R05311, EC 1.3.1.62). Catalysed by pimeloyl-CoA dehydrogenase large subunit: MHIB_09510; pimeloyl-CoA dehydrogenase small subunit: MHIB_35320.
  3-Hydroxypimeloyl-CoA <=> 3-Oxopimeloyl-CoA. 3-Hydroxypimeloyl-CoA + NAD+ <=> 3-Oxopimeloyl-CoA + NADH + H+ (R05305, EC 1.1.1.35). Catalysed by 3-hydroxyacyl-CoA dehydrogenase / enoyl-CoA hydratase / 3-hydroxybutyryl-CoA epimerase: fadB.
  3-Oxopimeloyl-CoA <=> Glutaryl-CoA. 3-Oxopimeloyl-CoA + CoA <=> Glutaryl-CoA + Acetyl-CoA (R05586, EC 2.3.1.16). Catalysed by acetyl-CoA acyltransferase: MHIB_28120, MHIB_30820, fadA6, fadA_1, MHIB_00840, MHIB_02450, MHIB_06490, MHIB_38610.
  Biotin <=> Biotinyl-5'-AMP. ATP + Biotin <=> Diphosphate + Biotinyl-5'-AMP (R01074, EC 6.3.4.15). Catalysed by BirA family transcriptional regulator, biotin operon repressor / biotin---[acetyl-CoA-carboxylase] ligase: MHIB_24770.
  Biotinyl-5'-AMP <=> Holo-[carboxylase]. Biotinyl-5'-AMP + Apo-[carboxylase] <=> AMP + Holo-[carboxylase] (R05145, EC 6.3.4.15). Catalysed by BirA family transcriptional regulator, biotin operon repressor / biotin---[acetyl-CoA-carboxylase] ligase: MHIB_24770.
  Urea <=> Urea-1-carboxylate. ATP + Urea + HCO3- <=> ADP + Orthophosphate + Urea-1-carboxylate (R00774, EC 6.3.4.6). Catalysed by urea/guanidine carboxylase: MHIB_20970.
  HCO3- <=> CO2. HCO3- + H+ <=> CO2 + H2O (R10092, EC 4.2.1.1). Catalysed by carbonic anhydrase: mtcA1 (MHIB_07630), cynT (MHIB_31420).
  ADP-glucose <=> alpha-Maltose 1-phosphate. ADP-glucose + D-Glucose 1-phosphate <=> ADP + alpha-Maltose 1-phosphate (R11530, EC 2.4.1.342). Catalysed by alpha-maltose-1-phosphate synthase: MHIB_07020.
  alpha-Maltose 1-phosphate <=> Amylose. alpha-Maltose 1-phosphate + Amylose(n) <=> Orthophosphate + Amylose(n+2) (R09994, EC 2.4.99.16). Catalysed by starch synthase (maltosyl-transferring): glgE (MHIB_08200).
  Starch <=> Dextrin. Starch <=> Dextrin + Maltose (R02112, EC 3.2.1.1). Catalysed by maltose alpha-D-glucosyltransferase / alpha-amylase: treS (MHIB_31250).
  Maltodextrin <=> Maltose. Maltodextrin + H2O <=> Maltose (R11262, EC 3.2.1.1). Catalysed by maltose alpha-D-glucosyltransferase / alpha-amylase: treS.
  Maltose <=> D-Glucose. Maltose + H2O <=> 2 D-Glucose (R00028, EC 3.2.1.20). Catalysed by alpha-glucosidase: aglA.
  Maltose <=> alpha,alpha-Trehalose (R01557, EC 5.4.99.16). Catalysed by maltose alpha-D-glucosyltransferase / alpha-amylase: treS.
  Maltose <=> D-Glucose. Amylose + n D-Glucose <=> n Maltose (R05196, EC 2.4.1.25). Catalysed by 4-alpha-glucanotransferase: malQ.
  Maltose <=> alpha-Maltose 1-phosphate. ATP + Maltose <=> ADP + alpha-Maltose 1-phosphate (R09945, EC 2.7.1.175). Catalysed by maltokinase: mak (MHIB_31260).
  4a-Hydroxytetrahydrobiopterin <=> Dihydrobiopterin. 4a-Hydroxytetrahydrobiopterin <=> Dihydrobiopterin + H2O (R04734, EC 4.2.1.96). Catalysed by 4a-hydroxytetrahydrobiopterin dehydratase: MHIB_06690.
  Tetrahydrobiopterin <=> 7,8-Dihydrobiopterin. Tetrahydrobiopterin + NADP+ <=> 7,8-Dihydrobiopterin + NADPH + H+ (R11765, EC 1.5.1.3). Catalysed by dihydrofolate reductase: folA.
  Trehalose dimycolate <=> Mycolic acid. Trehalose dimycolate + H2O <=> Mycolic acid + Trehalose monomycolate (R13279). Catalysed by trehalose dimycolate hydrolase: MHIB_26840.
  Ectoine <=> 5-Hydroxyectoine. Ectoine + 2-Oxoglutarate + Oxygen <=> 5-Hydroxyectoine + Succinate + CO2 (R08050, EC 1.14.11.55). Catalysed by ectoine hydroxylase: ectD (MHIB_21320).
  Sphinganine 1-phosphate <=> Ethanolamine phosphate. Sphinganine 1-phosphate <=> Ethanolamine phosphate + Hexadecanal (R02464, EC 4.1.2.27). Catalysed by sphinganine-1-phosphate aldolase: MHIB_10000.
  Sphinganine <=> Dihydroceramide. Dihydroceramide + H2O <=> Fatty acid + Sphinganine (R06518, EC 3.5.1.23). Catalysed by neutral ceramidase: MHIB_14690.
  Phytosphingosine <=> Phytoceramide. Phytoceramide + H2O <=> Fatty acid + Phytosphingosine (R06528, EC 3.5.1.23). Catalysed by neutral ceramidase: MHIB_14690.
  Reduced FMN <=> Dimethylbenzimidazole. Reduced FMN + Oxygen <=> Dimethylbenzimidazole + D-Erythrose 4-phosphate + H2O (R09083, EC 1.13.11.79). Catalysed by 5,6-dimethylbenzimidazole synthase: bluB (MHIB_38080).
  S-(Hydroxymethyl)glutathione <=> S-Formylglutathione. S-(Hydroxymethyl)glutathione + NAD+ <=> S-Formylglutathione + NADH + H+ (R06983, EC 1.1.1.284). Catalysed by S-(hydroxymethyl)glutathione dehydrogenase / alcohol dehydrogenase: MHIB_30120, MHIB_33530.
  Methylamine <=> N-Methyl-L-glutamate. Methylamine + L-Glutamate <=> Ammonia + N-Methyl-L-glutamate (R01586, EC 2.1.1.21). Catalysed by methylamine---glutamate N-methyltransferase subunit C: MHIB_35630, MHIB_35680.
  Molybdoenzyme molybdenum cofactor <=> Guanylyl molybdenum cofactor. Molybdoenzyme molybdenum cofactor + GTP <=> Guanylyl molybdenum cofactor + Diphosphate (R11581, EC 2.7.7.77). Catalysed by molybdenum cofactor guanylyltransferase: mobA (MHIB_09100).
  Dopamine <=> 3-Methoxytyramine. S-Adenosyl-L-methionine + Dopamine <=> S-Adenosyl-L-homocysteine + 3-Methoxytyramine (R04301, EC 2.1.1.6). Catalysed by catechol O-methyltransferase: MHIB_13100.
  Homovanillate <=> 3,4-Dihydroxyphenylacetate. S-Adenosyl-L-methionine + 3,4-Dihydroxyphenylacetate <=> S-Adenosyl-L-homocysteine + Homovanillate (R03304, EC 2.1.1.6). Catalysed by catechol O-methyltransferase: MHIB_13100.
  5-Oxoproline <=> L-Glutamate. ATP + 5-Oxoproline + 2 H2O <=> ADP + Orthophosphate + L-Glutamate (R00251, EC 3.5.2.9). Catalysed by 5-oxoprolinase (ATP-hydrolysing): oplA (MHIB_32680).
  Propanoate <=> Propanoyl-CoA. ATP + Propanoate + CoA <=> AMP + Diphosphate + Propanoyl-CoA (R00925, EC 6.2.1.1). Catalysed by acetyl-CoA synthetase: MHIB_32080.
  Propanoate <=> Propanoyl phosphate. ATP + Propanoate <=> ADP + Propanoyl phosphate (R01353, EC 2.7.2.1). Catalysed by acetate kinase: ackA.
  D-Tagatose 6-phosphate <=> D-Tagatose 1,6-bisphosphate. D-Tagatose 6-phosphate + ATP <=> D-Tagatose 1,6-bisphosphate + ADP (R03236, EC 2.7.1.11). Catalysed by 6-phosphofructokinase 2: pfkB; ATP-dependent phosphofructokinase / diphosphate-dependent phosphofructokinase: MHIB_01620, pfkA.
  D-Tagatose 6-phosphate <=> D-Tagatose 1,6-bisphosphate. CTP + D-Tagatose 6-phosphate <=> CDP + D-Tagatose 1,6-bisphosphate (R03237, EC 2.7.1.11). Catalysed by 6-phosphofructokinase 2: pfkB.
  D-Tagatose 6-phosphate <=> D-Tagatose 1,6-bisphosphate. UTP + D-Tagatose 6-phosphate <=> UDP + D-Tagatose 1,6-bisphosphate (R03238, EC 2.7.1.11). Catalysed by 6-phosphofructokinase 2: pfkB.
  D-Tagatose 6-phosphate <=> D-Tagatose 1,6-bisphosphate. ITP + D-Tagatose 6-phosphate <=> IDP + D-Tagatose 1,6-bisphosphate (R03239, EC 2.7.1.11). Catalysed by 6-phosphofructokinase 2: pfkB.
  myo-Inositol 4-phosphate <=> myo-Inositol. myo-Inositol 4-phosphate + H2O <=> myo-Inositol + Orthophosphate (R01186, EC 3.1.3.25). Catalysed by myo-inositol-1(or 4)-monophosphatase: impA, suhB.
  4-Aminobutyraldehyde <=> 4-Aminobutanoate. 4-Aminobutyraldehyde + NADP+ + H2O <=> 4-Aminobutanoate + NADPH + H+ (R01986, EC 1.2.1.3). Catalysed by aldehyde dehydrogenase (NAD+): MHIB_00780, MHIB_23950, MHIB_27880, MHIB_28710, MHIB_29160, aldA_1, MHIB_33150, MHIB_40540, aldA_2.
  4-Aminobutyraldehyde <=> 4-Aminobutanoate. 4-Aminobutyraldehyde + NAD+ + H2O <=> 4-Aminobutanoate + NADH + H+ (R02549, EC 1.2.1.3). Catalysed by aldehyde dehydrogenase (NAD+): MHIB_00780, MHIB_23950, MHIB_27880, MHIB_28710, MHIB_29160, aldA_1, MHIB_33150, MHIB_40540, aldA_2.
  L-Adrenaline <=> L-Metanephrine. S-Adenosyl-L-methionine + L-Adrenaline <=> S-Adenosyl-L-homocysteine + L-Metanephrine (R02920, EC 2.1.1.6). Catalysed by catechol O-methyltransferase: MHIB_13100.
  3,4-Dihydroxymandelaldehyde <=> 3,4-Dihydroxyphenylethyleneglycol. 3,4-Dihydroxyphenylethyleneglycol + NAD+ <=> 3,4-Dihydroxymandelaldehyde + NADH + H+ (R04880, EC 1.1.1.1). Catalysed by alcohol dehydrogenase: MHIB_18460; S-(hydroxymethyl)glutathione dehydrogenase / alcohol dehydrogenase: MHIB_30120, MHIB_33530; alcohol dehydrogenase, propanol-preferring: adhA.
  3,4-Dihydroxyphenylethyleneglycol <=> 3-Methoxy-4-hydroxyphenylethyleneglycol. S-Adenosyl-L-methionine + 3,4-Dihydroxyphenylethyleneglycol <=> S-Adenosyl-L-homocysteine + 3-Methoxy-4-hydroxyphenylethyleneglycol (R04881, EC 2.1.1.6). Catalysed by catechol O-methyltransferase: MHIB_13100.
  3,4-Dihydroxymandelate <=> 3-Methoxy-4-hydroxymandelate. S-Adenosyl-L-methionine + 3,4-Dihydroxymandelate <=> S-Adenosyl-L-homocysteine + 3-Methoxy-4-hydroxymandelate (R04887, EC 2.1.1.6). Catalysed by catechol O-methyltransferase: MHIB_13100.
  L-Noradrenaline <=> L-Normetanephrine. S-Adenosyl-L-methionine + L-Noradrenaline <=> S-Adenosyl-L-homocysteine + L-Normetanephrine (R02534, EC 2.1.1.6). Catalysed by catechol O-methyltransferase: MHIB_13100.
  3'-Phosphoadenylyl sulfate <=> Adenylyl sulfate. 3'-Phosphoadenylyl sulfate + H2O <=> Adenylyl sulfate + Orthophosphate (R00508, EC 3.1.3.7). Catalysed by 3'(2'), 5'-bisphosphate nucleotidase: MHIB_07660, cysQ (MHIB_12100); bifunctional oligoribonuclease and PAP phosphatase NrnA: MHIB_20060.
  UDP-L-arabinose <=> UDP-L-arabinofuranose (R09009, EC 5.4.99.9). Catalysed by UDP-galactopyranose mutase: glf.
  sn-Glycerol 3-phosphate <=> Glycerol. sn-Glycerol 3-phosphate + H2O <=> Glycerol + Orthophosphate (R00841, EC 3.1.3.21). Catalysed by glycerol-1-phosphatase: MHIB_13000.
  sn-Glycerol 3-phosphate <=> Glycerone phosphate. sn-Glycerol 3-phosphate + NAD+ <=> Glycerone phosphate + NADH + H+ (R00842, EC 1.1.1.94). Catalysed by glycerol-3-phosphate dehydrogenase (NAD(P)+): gpsA2 (MHIB_00590), gpsA (MHIB_21170).
  sn-Glycerol 3-phosphate <=> Glycerone phosphate. sn-Glycerol 3-phosphate + NADP+ <=> Glycerone phosphate + NADPH + H+ (R00844, EC 1.1.1.94). Catalysed by glycerol-3-phosphate dehydrogenase (NAD(P)+): gpsA2, gpsA.

Name of this pathway: Metabolic pathways - Mycolicibacter hiberniae
KEGG pathway mhib01100
